# DNA replication - Geobacillus sp. GHH01
KEGG pathway ggh03030
Organism: Geobacillus sp. GHH01 (Prokaryotes > Bacteria > Bacilli > Geobacillus)
Genes are placed on KEGG's reference pathway by orthology. The organism may not use every step.
Class: Genetic Information Processing > Replication and repair

[Genes]
GHH_c14480: DNA polymerase III alpha subunit [K02342; EC 2.7.7.7]
dnaE (GHH_c28250): DNA polymerase III subunit alpha [K02337; EC 2.7.7.7]
polC (GHH_c11830): DNA polymerase III subunit alpha [K03763; EC 2.7.7.7]
dnaX (GHH_c00210): DNA polymerase 3 subunit gamma/tau [K02343; EC 2.7.7.7]
holB (GHH_c00340): DNA polymerase III subunit delta' [K02341; EC 2.7.7.7]
holA (GHH_c25880): DNA polymerase III subunit delta [K02340; EC 2.7.7.7]
dnaN (GHH_c00020): DNA polymerase 3 subunit beta [K02338; EC 2.7.7.7]
dnaC (GHH_c35660): replicative DNA helicase [K02314; EC 5.6.2.3]
dnaG (GHH_c25580): DNA primase [K02316; EC 2.7.7.101]
ssbB (GHH_c32710): single-stranded DNA-binding protein [K03111]
ssbA (GHH_c35710): single-stranded DNA-binding protein [K03111]
ypeP (GHH_c12730): putative ribonuclease [K03469; EC 3.1.26.4]
rnhB (GHH_c11300): ribonuclease HII [K03470; EC 3.1.26.4]
rnhC (GHH_c27790): ribonuclease HIII [K03471; EC 3.1.26.4]
polA (GHH_c28110): DNA polymerase I [K02335; EC 2.7.7.7]
ligA (GHH_c03150): NAD-dependent DNA ligase [K01972; EC 6.5.1.2]
